1496.3130.PATRIC.KEGGprot.bhi (csbl/cdifficile_diet_interactions): Monoterpenoid biosynthesis
Organism: an organism or community that the file does not name
4 reactions and 1 gene.
The model file names no subsystems; reactions are grouped by the subsystem or pathway that their identifiers have in BiGG, VMH, KEGG or MetaCyc, so a group may be only a fragment of its pathway.

- Limonene + NADPH + O2 + H+ -> (-)-trans-Carveol + H2O + NADP in the cytosol. (-)-Limonene,NADPH:oxygen oxidoreductase (6-hydroxylating) (EC 1.14.13.48), encoded by ag:AAC25032.
- NADP + (-)-trans-Carveol <-> Carvol + NADPH + H+ in the cytosol. Carveol Dehydrogenase (EC 1.1.1.243), encoded by ag:AAC25032.
- NADPH + O2 + H+ + Limonene -> Perillyl alcohol + H2O + NADP in the cytosol. (-)-Limonene,NADPH:oxygen oxidoreductase (7-hydroxylating) (EC 1.14.13.49), encoded by ag:AAC25032.
- H2O + Geranyldiphosphate <-> Fenchyl alcohol + PPi + H+ in the cytosol. Geranyl-Diphosphate Diphosphate-Lyase [Cyclizing, (-)-Endo-Fenchol-Forming] (EC 4.2.3.10), no gene assigned.